modelseed (mishakula-group/BioEMMA_article): Pyrimidine metabolism
Organism: an organism or community that the file does not name
79 reactions and 52 genes.
The model file names no subsystems; reactions are grouped by the subsystem or pathway that their identifiers have in BiGG, VMH, KEGG or MetaCyc, so a group may be only a fragment of its pathway.

1. ATP:CMP phosphotransferase (rxn00364_c0), EC 2.7.4.14, 2.7.4.25
   ATP + CMP + H+ <-> ADP + CDP  (cytosol)
   Genes: BJKHBEAE_00493

2. CDP phosphohydrolase (rxn00366_c0), EC 3.6.1.5, 3.6.1.6
   H2O + CDP -> Phosphate + CMP + 2 H+  (cytosol)
   Genes: BJKHBEAE_02163

3. 2'-Deoxycytidine diphosphate:oxidized-thioredoxin 2'-oxidoreductase (rxn06076_c0), EC 1.17.4.1
   CDP + trdrd -> H2O + dCDP + trdox  (cytosol)
   Genes: BJKHBEAE_01072 or BJKHBEAE_01073 or BJKHBEAE_04273 or (BJKHBEAE_00730 and BJKHBEAE_00728 and BJKHBEAE_00729)

4. ATP:dCDP phosphotransferase (rxn01673_c0), EC 2.7.4.6
   ATP + dCDP <-> ADP + dCTP  (cytosol)
   Genes: BJKHBEAE_01186

5. dCTP:cytidine 5'-phosphotransferase (rxn01705_c0), EC 2.7.1.48
   dCTP + Cytidine <-> CMP + H+ + dCDP  (cytosol)
   Genes: BJKHBEAE_03298

6. ATP:dCMP phosphotransferase (rxn01219_c0), EC 2.7.4.14, 2.7.4.25
   ATP + H+ + dCMP <-> ADP + dCDP  (cytosol)
   Genes: BJKHBEAE_00493

7. dCTP:uridine 5'-phosphotransferase (rxn01674_c0), EC 2.7.1.48
   Uridine + dCTP <-> H+ + UMP + dCDP  (cytosol)
   Genes: BJKHBEAE_03298

8. dATP:uridine 5'-phosphotransferase (rxn01129_c0), EC 2.7.1.48
   dATP + Uridine <-> H+ + UMP + dADP  (cytosol)
   Genes: BJKHBEAE_03298

9. Uridine 5'-monophosphate phosphohydrolase (rxn00708_c0), EC 3.1.3.5
   H2O + UMP -> Phosphate + Uridine  (cytosol)
   Genes: BJKHBEAE_02545 or BJKHBEAE_00796 or BJKHBEAE_03054 or BJKHBEAE_00796 or BJKHBEAE_01203

10. dTTP:uridine 5'-phosphotransferase (rxn01516_c0), EC 2.7.1.48
   Uridine + TTP -> H+ + UMP + dTDP  (cytosol)
   Genes: BJKHBEAE_03298

11. dGTP:uridine 5'-phosphotransferase (rxn01370_c0), EC 2.7.1.48
   dGTP + Uridine <-> H+ + UMP + dGDP  (cytosol)
   Genes: BJKHBEAE_03298

12. ATP:UMP phosphotransferase (rxn00119_c0), EC 2.7.4.14, 2.7.4.22, 2.7.4.4
   ATP + H+ + UMP <-> ADP + UDP  (cytosol)
   Genes: BJKHBEAE_01661

13. dUTP:uridine 5'-phosphotransferase (rxn01679_c0), EC 2.7.1.48
   Uridine + dUTP <-> H+ + UMP + dUDP  (cytosol)
   Genes: BJKHBEAE_03298

14. ITP:uridine 5'-phosphotransferase (rxn00715_c0), EC 2.7.1.48
   ITP + Uridine <-> H+ + IDP + UMP  (cytosol)
   Genes: BJKHBEAE_03298

15. ITP:cytidine 5'-phosphotransferase (rxn00707_c0), EC 2.7.1.48
   ITP + Cytidine <-> CMP + H+ + IDP  (cytosol)
   Genes: BJKHBEAE_03298

16. dUTP:cytidine 5'-phosphotransferase (rxn01706_c0), EC 2.7.1.48
   dUTP + Cytidine <-> CMP + H+ + dUDP  (cytosol)
   Genes: BJKHBEAE_03298

17. ATP:dUDP phosphotransferase (rxn01678_c0), EC 2.7.4.6
   ATP + dUDP <-> ADP + dUTP  (cytosol)
   Genes: BJKHBEAE_01186

18. dUTP nucleotidohydrolase (rxn01519_c0), EC 3.6.1.19, 3.6.1.23
   H2O + dUTP -> PPi + 2 H+ + dUMP  (cytosol)
   Genes: BJKHBEAE_02137

19. ATP:dUMP phosphotransferase (rxn01517_c0), EC 2.7.4.4, 2.7.4.9
   ATP + H+ + dUMP <-> ADP + dUDP  (cytosol)
   Genes: BJKHBEAE_01371

20. 2'-Deoxyuridine 5'-monophosphate phosphohydrolase (rxn01521_c0), EC 3.1.3.5
   H2O + dUMP -> Phosphate + Deoxyuridine  (cytosol)
   Genes: BJKHBEAE_02545 or BJKHBEAE_00796 or BJKHBEAE_03054 or BJKHBEAE_00796 or BJKHBEAE_01203 or BJKHBEAE_00796

21. ATP:deoxyuridine 5'-phosphotransferase (rxn01518_c0), EC 2.7.1.21
   ATP + Deoxyuridine -> ADP + H+ + dUMP  (cytosol)
   Genes: BJKHBEAE_01512

22. 5,10-Methylenetetrahydrofolate:dUMP C-methyltransferase (rxn01520_c0), EC 2.1.1.45
   5-10-Methylenetetrahydrofolate + dUMP -> dTMP + Dihydrofolate  (cytosol)
   Genes: BJKHBEAE_00877

23. Thymidylate 5'-phosphohydrolase (rxn01145_c0), EC 3.1.3.35, 3.1.3.5
   H2O + dTMP -> Phosphate + Thymidine  (cytosol)
   Genes: BJKHBEAE_03054 or BJKHBEAE_00796 or BJKHBEAE_01203 or BJKHBEAE_02545 or BJKHBEAE_00796

24. thymidine:phosphate deoxy-alpha-D-ribosyltransferase (rxn01146_c0), EC 2.4.2.2, 2.4.2.4
   Phosphate + Thymidine <-> Thymine + deoxyribose-1-phosphate  (cytosol)
   Genes: BJKHBEAE_02289

25. deoxyuridine:orthophosphate 2-deoxy-D-ribosyltransferase (rxn01799_c0), EC 2.4.2.1, 2.4.2.23, 2.4.2.3
   Phosphate + Deoxyuridine <-> Uracil + deoxyribose-1-phosphate  (cytosol)
   Genes: BJKHBEAE_02291

26. 5,6-Dihydrouracil:NAD+ oxidoreductase (rxn00719_c0), EC 1.3.1.1
   NAD + Hydrouracil <-> NADH + H+ + Uracil  (cytosol)
   Genes: BJKHBEAE_02620 or BJKHBEAE_02621

27. uracil hydro-lyase (adding D-ribose 5-phosphate;pseudouridine-5'-phosphate-forming) (rxn00776_c0), EC 3.2.-.-, 4.2.1.70
   Uracil + ribose-5-phosphate -> H2O + Pseudouridine 5'-phosphate  (cytosol)
   Genes: BJKHBEAE_02639

28. UMP:diphosphate phospho-alpha-D-ribosyltransferase (rxn00711_c0), EC 2.4.2.9
   Uracil + PRPP -> PPi + H+ + UMP  (cytosol)
   Genes: BJKHBEAE_01207

29. Uridine ribohydrolase (rxn00797_c0), EC 3.2.2.3, 3.2.2.8
   H2O + Uridine <-> Uracil + D-Ribose  (cytosol)
   Genes: BJKHBEAE_01524 or BJKHBEAE_02636 or BJKHBEAE_03128

30. Uridine:phosphate alpha-D-ribosyltransferase (rxn01366_c0), EC 2.4.2.2, 2.4.2.3
   Phosphate + Uridine <-> Uracil + Ribose 1-phosphate  (cytosol)
   Genes: BJKHBEAE_03106

31. uracil,FMNH2:oxygen oxidoreductase (uracil hydroxylating, ring-opening) (rxn16776_c0), EC 1.14.99.46
   O2 + Uracil + FMNH2 -> FMN + (2Z)-3-(carbamoylamino)prop-2-eneperoxoic acid  (cytosol)
   Genes: BJKHBEAE_03609

32. (Z)-3-ureidoacrylate-peracid amidohydrolase (rxn16794_c0), EC 3.5.1.-, 3.5.1.110
   H2O + (2Z)-3-(carbamoylamino)prop-2-eneperoxoic acid <-> H+ + Carbamate + (2Z)-3-aminoprop-2-eneperoxoic acid  (cytosol)
   Genes: BJKHBEAE_03608

33. Ureidoacrylate amidohydrolase (rxn16826_c0), EC 3.5.1.110
   H2O + (2Z)-3-(carbamoylamino)prop-2-enoate <-> H+ + Carbamate + (2Z)-3-aminoprop-2-enoate  (cytosol)
   Genes: BJKHBEAE_03608

34. R09982 (rxn16828_c0)
   (2Z)-3-aminoprop-2-enoate -> (2Z)-3-aminoprop-2-eneperoxoic acid  (cytosol)
   Genes: BJKHBEAE_03607

35. R09983 (rxn16829_c0), EC 3.5.1.-
   H2O + H+ + (2Z)-3-aminoprop-2-enoate -> NH3 + 3-Oxopropanoate  (cytosol)
   Genes: BJKHBEAE_03606

36. 3-hydroxypropionate:NADP+ oxidoreductase (rxn16149_c0), EC 1.1.1.-, 1.1.1.298
   NADP + Hydracrylic acid <-> NADPH + H+ + 3-Oxopropanoate  (cytosol)
   Genes: BJKHBEAE_03378 or BJKHBEAE_03605

37. Cytidine ribohydrolase (rxn01541_c0), EC 3.2.2.3, 3.2.2.8
   H2O + Cytidine <-> D-Ribose + Cytosine  (cytosol)
   Genes: BJKHBEAE_01524 or BJKHBEAE_02636 or BJKHBEAE_03128

38. Cytosine aminohydrolase (rxn00717_c0), EC 3.5.4.1
   H2O + H+ + Cytosine -> NH3 + Uracil  (cytosol)
   Genes: BJKHBEAE_03351

39. Cytidine-5'-monophosphate phosphoribohydrolase (rxn00362_c0), EC 3.2.2.10
   H2O + CMP <-> ribose-5-phosphate + Cytosine  (cytosol)
   Genes: BJKHBEAE_00847

40. ATP:thymidine 5'-phosphotransferase (rxn01143_c0), EC 2.7.1.21
   ATP + Thymidine -> ADP + H+ + dTMP  (cytosol)
   Genes: BJKHBEAE_01512

41. ATP:dTMP phosphotransferase (rxn01513_c0), EC 2.7.4.12, 2.7.4.13, 2.7.4.9
   ATP + H+ + dTMP <-> ADP + dTDP  (cytosol)
   Genes: BJKHBEAE_01371

42. ATP:dTDP phosphotransferase (rxn01512_c0), EC 2.7.4.6
   ATP + dTDP <-> ADP + TTP  (cytosol)
   Genes: BJKHBEAE_01186

43. dTTP:cytidine 5'-phosphotransferase (rxn01515_c0), EC 2.7.1.48
   TTP + Cytidine -> CMP + H+ + dTDP  (cytosol)
   Genes: BJKHBEAE_03298

44. dGTP:cytidine 5'-phosphotransferase (rxn01510_c0), EC 2.7.1.48
   dGTP + Cytidine <-> CMP + H+ + dGDP  (cytosol)
   Genes: BJKHBEAE_03298

45. UTP:uridine 5'-phosphotransferase (rxn00712_c0), EC 2.7.1.48
   UTP + Uridine -> UDP + H+ + UMP  (cytosol)
   Genes: BJKHBEAE_03298

46. GTP:uridine 5'-phosphotransferase (rxn00713_c0), EC 2.7.1.48
   GTP + Uridine -> GDP + H+ + UMP  (cytosol)
   Genes: BJKHBEAE_03298

47. ATP:uridine 5'-phosphotransferase (rxn00709_c0), EC 2.7.1.48
   ATP + Uridine -> ADP + H+ + UMP  (cytosol)
   Genes: BJKHBEAE_03298

48. dATP:cytidine 5'-phosphotransferase (rxn01128_c0), EC 2.7.1.48
   dATP + Cytidine <-> CMP + H+ + dADP  (cytosol)
   Genes: BJKHBEAE_03298

49. dCTP aminohydrolase (rxn01672_c0), EC 3.5.4.13
   H2O + H+ + dCTP -> NH3 + dUTP  (cytosol)
   Genes: BJKHBEAE_03297

50. NADPH:oxidized-thioredoxin oxidoreductase (rxn05289_c0), EC 1.6.4.5, 1.8.1.9
   NADPH + H+ + trdox <-> NADP + trdrd  (cytosol)
   Genes: BJKHBEAE_00515

51. 2'-Deoxyuridine 5'-triphosphate:oxydized-thioredoxin 2'-oxidoreductase (rxn05235_c0), EC 1.17.4.2
   CTP + trdrd -> H2O + dCTP + trdox  (cytosol)
   Genes: BJKHBEAE_02798

52. 2'-Deoxyuridine 5'-triphosphate:oxydized-thioredoxin 2'-oxidoreductase (rxn05236_c0), EC 1.17.4.2
   UTP + trdrd -> H2O + dUTP + trdox  (cytosol)
   Genes: BJKHBEAE_02798

53. 2'-Deoxyuridine 5'-diphosphate:oxidized-thioredoxin 2'-oxidoreductase (rxn06075_c0), EC 1.17.4.1
   UDP + trdrd -> H2O + dUDP + trdox  (cytosol)
   Genes: BJKHBEAE_01072 or BJKHBEAE_01073 or BJKHBEAE_04273 or (BJKHBEAE_00730 and BJKHBEAE_00728 and BJKHBEAE_00729)

54. ATP:CDP phosphotransferase (rxn00409_c0), EC 2.7.4.6
   ATP + CDP <-> ADP + CTP  (cytosol)
   Genes: BJKHBEAE_01186

55. CTP aminohydrolase (rxn00407_c0), EC 3.5.4.13
   H2O + CTP + H+ -> NH3 + UTP  (cytosol)
   Genes: BJKHBEAE_03297

56. Uridine triphosphate pyrophosphohydrolase (rxn00463_c0), EC 3.6.1.19, 3.6.1.8
   H2O + UTP -> PPi + 2 H+ + UMP  (cytosol)
   Genes: BJKHBEAE_00833

57. UTP:L-glutamine amido-ligase (ADP-forming) (rxn00412_c0), EC 6.3.4.2
   H2O + ATP + L-Glutamine + UTP -> ADP + Phosphate + L-Glutamate + CTP + 2 H+  (cytosol)
   Genes: BJKHBEAE_00832

58. CTP diphosphohydrolase (diphosphate-forming) (rxn00367_c0), EC 3.6.1.-, 3.6.1.65, 3.6.1.8
   H2O + CTP -> PPi + CMP + 2 H+  (cytosol)
   Genes: BJKHBEAE_00833

59. UTP:ammonia ligase(ADP-forming) (rxn00410_c0), EC 6.3.4.2
   ATP + NH3 + UTP -> ADP + Phosphate + CTP + 2 H+  (cytosol)
   Genes: BJKHBEAE_00832

60. UTP:cytidine 5'-phosphotransferase (rxn00368_c0), EC 2.7.1.48
   UTP + Cytidine -> UDP + CMP + H+  (cytosol)
   Genes: BJKHBEAE_03298

61. ATP:UDP phosphotransferase (rxn00117_c0), EC 2.7.4.6
   ATP + UDP <-> ADP + UTP  (cytosol)
   Genes: BJKHBEAE_01186

62. ATP:2'-deoxy-5-hydroxymethylcytidine-5'-diphosphate phosphotransferase (rxn00107_c0), EC 2.7.4.6
   ATP + 2'-Deoxy-5-hydroxymethylcytidine-5'-diphosphate -> ADP + 2'-Deoxy-5-hydroxymethylcytidine-5'-triphosphate  (cytosol)
   Genes: BJKHBEAE_01186

63. 2'-Deoxycytidine 5'-monophosphate phosphohydrolase (rxn01218_c0), EC 3.1.3.-, 3.1.3.5
   H2O + dCMP -> Phosphate + Deoxycytidine  (cytosol)
   Genes: BJKHBEAE_02545 or BJKHBEAE_00796 or BJKHBEAE_03054 or BJKHBEAE_00796 or BJKHBEAE_01203

64. Deoxycytidine aminohydrolase (rxn01800_c0), EC 3.5.4.14, 3.5.4.5
   H2O + H+ + Deoxycytidine -> NH3 + Deoxyuridine  (cytosol)
   Genes: BJKHBEAE_02617

65. UDP-glucose glucophosphohydrolase (rxn00212_c0), EC 3.6.1.45, 3.6.1.8, 3.6.1.9
   H2O + UDP-glucose -> 2 H+ + Glucose-1-phosphate + UMP  (cytosol)
   Genes: BJKHBEAE_02545

66. Orotidine-5'-phosphate:diphosphate phospho-alpha-D-ribosyl-transferase (rxn01362_c0), EC 2.4.2.10
   PRPP + Orotate -> PPi + H+ + Orotidylic acid  (cytosol)
   Genes: BJKHBEAE_02135

67. orotidine-5'-phosphate carboxy-lyase (UMP-forming) (rxn00710_c0), EC 4.1.1.23
   H+ + Orotidylic acid -> CO2 + UMP  (cytosol)
   Genes: BJKHBEAE_02919

68. (S)-Dihydroorotate amidohydrolase (rxn01465_c0), EC 3.5.2.3
   H2O + S-Dihydroorotate <-> H+ + N-Carbamoyl-L-aspartate  (cytosol)
   Genes: BJKHBEAE_01336

69. 2',3'-Cyclic CMP 3'-nucleotidohydrolase (rxn02762_c0), EC 3.1.4.16
   H2O + 2',3'-Cyclic CMP -> H+ + 3'-CMP  (cytosol)
   Genes: BJKHBEAE_02821

70. ATP:pseudouridine 5'-phosphotransferase (rxn02375_c0), EC 2.7.1.83
   ATP + Pseudouridine -> ADP + H+ + Pseudouridine 5'-phosphate  (cytosol)
   Genes: BJKHBEAE_02640

71. Cytidine-5'-monophosphate phosphohydrolase (rxn00363_c0), EC 3.1.3.5, 3.1.3.91
   H2O + CMP -> Phosphate + Cytidine  (cytosol)
   Genes: BJKHBEAE_02545 or BJKHBEAE_03054 or BJKHBEAE_00796 or BJKHBEAE_01203 or BJKHBEAE_00796

72. GTP:cytidine 5'-phosphotransferase (rxn00369_c0), EC 2.7.1.-, 2.7.1.48
   GTP + Cytidine -> GDP + CMP + H+  (cytosol)
   Genes: BJKHBEAE_03298

73. ATP:cytidine 5'-phosphotransferase (rxn00365_c0), EC 2.7.1.-, 2.7.1.213, 2.7.1.48
   ATP + Cytidine -> ADP + CMP + H+  (cytosol)
   Genes: BJKHBEAE_03298

74. Cytidine aminohydrolase (rxn01368_c0), EC 3.5.4.5
   H2O + H+ + Cytidine -> NH3 + Uridine  (cytosol)
   Genes: BJKHBEAE_02617

75. 2',3'-Cyclic UMP 3'-nucleotidohydrolase (rxn02522_c0), EC 3.1.4.16
   H2O + 2',3'-Cyclic UMP -> H+ + 3'-UMP  (cytosol)
   Genes: BJKHBEAE_02821

76. 5-Methylcytosine aminohydrolase (rxn01025_c0), EC 3.5.4.1
   H2O + H+ + 5-Methylcytosine -> NH3 + Thymine  (cytosol)
   Genes: BJKHBEAE_03351

77. UDP phosphohydrolase (rxn00116_c0), EC 3.6.1.5, 3.6.1.6
   H2O + UDP -> Phosphate + 2 H+ + UMP  (cytosol)
   Genes: BJKHBEAE_02163

78. hydrogen-carbonate:L-glutamine amido-ligase (ADP-forming, carbamate-phosphorylating) (rxn00414_c0), EC 6.3.5.5
   H2O + 2 ATP + L-Glutamine + H2CO3 -> 2 ADP + Phosphate + L-Glutamate + 2 H+ + Carbamoylphosphate  (cytosol)
   Genes: BJKHBEAE_01527 and BJKHBEAE_01526

79. Carbamoyl-phosphate:L-aspartate carbamoyltransferase (rxn01018_c0), EC 2.1.3.2
   L-Aspartate + Carbamoylphosphate -> Phosphate + H+ + N-Carbamoyl-L-aspartate  (cytosol)
   Genes: BJKHBEAE_02792 or BJKHBEAE_02791

Genes: BJKHBEAE_00493, BJKHBEAE_01186, BJKHBEAE_03298, BJKHBEAE_02545, BJKHBEAE_00796, BJKHBEAE_03054, BJKHBEAE_01203, BJKHBEAE_02798, BJKHBEAE_02919, BJKHBEAE_03351, BJKHBEAE_02135, BJKHBEAE_01336, BJKHBEAE_02821, BJKHBEAE_00833, BJKHBEAE_02289, BJKHBEAE_02640, BJKHBEAE_01512, BJKHBEAE_02620, BJKHBEAE_02621, BJKHBEAE_02163, BJKHBEAE_02639, BJKHBEAE_01207, BJKHBEAE_01524, BJKHBEAE_02636, BJKHBEAE_03128, BJKHBEAE_00832, BJKHBEAE_02792, BJKHBEAE_02791, BJKHBEAE_03297, BJKHBEAE_01527, BJKHBEAE_01526, BJKHBEAE_03106, BJKHBEAE_01371, BJKHBEAE_02617, BJKHBEAE_00847, BJKHBEAE_01072, BJKHBEAE_01073, BJKHBEAE_04273, BJKHBEAE_00730, BJKHBEAE_00728, BJKHBEAE_00729, BJKHBEAE_01661, BJKHBEAE_02291, BJKHBEAE_02137, BJKHBEAE_00515, BJKHBEAE_00877, BJKHBEAE_03378, BJKHBEAE_03605, BJKHBEAE_03608, BJKHBEAE_03607, BJKHBEAE_03609, BJKHBEAE_03606